One subsystem of KBase model GCF_000012645.1, a genome-scale metabolic model of Prochlorococcus marinus str. MIT 9312: 16 reactions and 16 genes.
The model file names no subsystems; reactions are grouped by the subsystem or pathway that their identifiers have in BiGG, VMH, KEGG or MetaCyc, so a group may be only a fragment of its pathway.

1. ATP:L-aspartate 4-phosphotransferase, EC 2.7.2.4
   ATP + L-Aspartate <-> ADP + 4-Phospho-L-aspartate  (cytosol)
   Genes: PMT9312_RS08975
   KEGG R00480

2. L-Aspartate-4-semialdehyde:NADP+ oxidoreductase (phosphorylating), EC 1.2.1.11
   NADPH + H+ + 4-Phospho-L-aspartate -> NADP + Phosphate + L-Aspartate4-semialdehyde  (cytosol)
   Genes: PMT9312_RS09005
   KEGG R02291

3. L-Homoserine:NAD+ oxidoreductase, EC 1.1.1.3
   NAD + L-Homoserine <-> NADH + H+ + L-Aspartate4-semialdehyde  (cytosol)
   Genes: PMT9312_RS05470
   KEGG R01773

4. L-Homoserine:NADP+ oxidoreductase, EC 1.1.1.3
   NADP + L-Homoserine <-> NADPH + H+ + L-Aspartate4-semialdehyde  (cytosol)
   Genes: PMT9312_RS05470
   KEGG R01775

5. glycine:oxygen oxidoreductase (deaminating), EC 1.4.3.19, 1.4.3.2, 1.4.3.3
   H2O + O2 + Glycine <-> NH3 + H2O2 + Glyoxalate  (cytosol)
   Genes: PMT9312_RS00240
   KEGG R00366

6. ATP:L-homoserine O-phosphotransferase, EC 2.7.1.39
   ATP + L-Homoserine <-> ADP + H+ + O-Phospho-L-homoserine  (cytosol)
   Genes: PMT9312_RS03055
   KEGG R01771

7. O-phospho-L-homoserine phosphate-lyase (adding water;L-threonine-forming), EC 4.2.3.1, 4.2.99.2
   H2O + O-Phospho-L-homoserine -> Phosphate + L-Threonine  (cytosol)
   Genes: PMT9312_RS09325
   KEGG R01466

8. L-threonine ammonia-lyase (2-oxobutanoate-forming), EC 4.3.1.19
   L-Threonine -> NH3 + 2-Oxobutyrate  (cytosol)
   Genes: PMT9312_RS04560
   KEGG R00996

9. 3-Phospho-D-glycerate:NAD+ 2-oxidoreductase, EC 1.1.1.95
   NAD + 3-Phosphoglycerate <-> NADH + H+ + 3-Phosphonooxypyruvate  (cytosol)
   Genes: PMT9312_RS07500
   KEGG R01513

10. L-serine ammonia-lyase, EC 4.2.1.13, 4.3.1.17, 4.3.1.19
   NH3 + Pyruvate -> L-Serine  (cytosol)
   KEGG R00220

11. 5,10-Methylenetetrahydrofolate:glycine hydroxymethyltransferase, EC 2.1.2.1
   H2O + Glycine + 5-10-Methylenetetrahydrofolate <-> L-Serine + Tetrahydrofolate  (cytosol)
   Genes: PMT9312_RS01310
   KEGG R00945

12. L-Serine:pyruvate aminotransferase, EC 2.6.1.51
   Pyruvate + L-Serine <-> L-Alanine + Hydroxypyruvate  (cytosol)
   Genes: PMT9312_RS04505
   KEGG R00585

13. L-serine hydro-lyase [adding 1-C-(indol-3-yl)glycerol 3-phosphate; L-tryptophan and glyceraldehyde-3-phosphate-forming], EC 4.2.1.20
   L-Serine + Indoleglycerol phosphate -> H2O + L-Tryptophan + Glyceraldehyde3-phosphate  (cytosol)
   Genes: PMT9312_RS02940 and PMT9312_RS00840
   KEGG R02722

14. S-aminomethyldihydrolipoylprotein:(6S)-tetrahydrofolate aminomethyltransferase (ammonia-forming), EC 2.1.2.10
   Tetrahydrofolate + S-Aminomethyldihydrolipoylprotein -> NH3 + 5-10-Methylenetetrahydrofolate + Dihydrolipolprotein  (cytosol)
   Genes: PMT9312_RS09080 and PMT9312_RS09175
   KEGG R04125

15. dihydrolipoylprotein:NAD+ oxidoreductase, EC 1.8.1.4
   NAD + Dihydrolipolprotein <-> NADH + H+ + Lipoylprotein  (cytosol)
   Genes: PMT9312_RS07195 or (PMT9312_RS09080 and PMT9312_RS09075) or PMT9312_RS09080
   KEGG R03815

16. glycine:lipoylprotein oxidoreductase (decarboxylating and acceptor-aminomethylating), EC 1.4.4.2
   Glycine + H+ + Lipoylprotein -> CO2 + S-Aminomethyldihydrolipoylprotein  (cytosol)
   Genes: PMT9312_RS09075
   KEGG R03425

Genes: PMT9312_RS07195, PMT9312_RS09080, PMT9312_RS09075, PMT9312_RS08975, PMT9312_RS01310, PMT9312_RS00240, PMT9312_RS05470, PMT9312_RS09005, PMT9312_RS04560, PMT9312_RS04505, PMT9312_RS03055, PMT9312_RS09325, PMT9312_RS07500, PMT9312_RS09175, PMT9312_RS02940, PMT9312_RS00840

Subsystem: Glycine, serine and threonine metabolism